# One carbon pool by folate - Janthinobacterium sp. 1_2014MBL_MicDiv
KEGG pathway jaz00670
Organism: Janthinobacterium sp. 1_2014MBL_MicDiv (Prokaryotes > Bacteria > Betaproteobacteria > Janthinobacterium)
Derived from the reference map by orthology, which does not show that the pathway is active here.
Class: Metabolism > Metabolism of cofactors and vitamins

[C1-unit interconversion, prokaryotes (module M00140, partly present)]
(1) Tetrahydrofolate <=> 5,10-Methylenetetrahydrofolate. 5,10-Methylenetetrahydrofolate + Glycine + H2O <=> Tetrahydrofolate + L-Serine (R00945, EC 2.1.2.1). Catalysed by glycine hydroxymethyltransferase: glyA (YQ44_18945).
(2) 5,10-Methylenetetrahydrofolate <=> 5,10-Methenyltetrahydrofolate. 5,10-Methylenetetrahydrofolate + NADP+ <=> 5,10-Methenyltetrahydrofolate + NADPH (R01220, EC 1.5.1.5). Catalysed by methylenetetrahydrofolate dehydrogenase (NADP+) / methenyltetrahydrofolate cyclohydrolase: YQ44_03970.
(3) 5,10-Methenyltetrahydrofolate <=> 10-Formyltetrahydrofolate. 5,10-Methenyltetrahydrofolate + H2O <=> 10-Formyltetrahydrofolate + H+ (R01655, EC 3.5.4.9). Catalysed by methylenetetrahydrofolate dehydrogenase (NADP+) / methenyltetrahydrofolate cyclohydrolase: YQ44_03970.
(4) 10-Formyltetrahydrofolate <=> Tetrahydrofolate. Reaction R00943. No gene is listed for this step.

[Further reactions]
- 5-Methyltetrahydrofolate <=> Tetrahydrofolate. 5-Methyltetrahydrofolate + L-Homocysteine <=> Tetrahydrofolate + L-Methionine (R00946, EC 2.1.1.13). Catalysed by 5-methyltetrahydrofolate--homocysteine methyltransferase: YQ44_23365.
- Tetrahydrofolate <=> 5,10-Methylenetetrahydrofolate. [Protein]-S8-aminomethyldihydrolipoyllysine + Tetrahydrofolate <=> Dihydrolipoylprotein + 5,10-Methylenetetrahydrofolate + Ammonia (R04125, EC 2.1.2.10). Catalysed by glycine cleavage system T protein (aminomethyltransferase): YQ44_14785.
- 5,10-Methylenetetrahydrofolate <=> Dihydrofolate. dUMP + 5,10-Methylenetetrahydrofolate <=> Dihydrofolate + dTMP (R02101, EC 2.1.1.45). Catalysed by thymidylate synthase: thyA (YQ44_10260).
- Dihydrofolate <=> Tetrahydrofolate. Tetrahydrofolate + NAD+ <=> Dihydrofolate + NADH + H+ (R00936, EC 1.5.1.3). Catalysed by dihydrofolate reductase: YQ44_10225.
- Dihydrofolate <=> Tetrahydrofolate. Tetrahydrofolate + NADP+ <=> Dihydrofolate + NADPH + H+ (R00939, EC 1.5.1.3). Catalysed by dihydrofolate reductase: YQ44_10225.
- 5,10-Methylenetetrahydrofolate => 5-Methyltetrahydrofolate. 5-Methyltetrahydrofolate + NAD+ <=> 5,10-Methylenetetrahydrofolate + NADH + H+ (R07168, EC 1.5.1.54). Catalysed by methylenetetrahydrofolate reductase (NADH): YQ44_25330, YQ44_26630.
- 5,10-Methenyltetrahydrofolate => Folinic acid. Folinic acid <=> 5,10-Methenyltetrahydrofolate + H2O (R02300, EC 2.1.2.10). Catalysed by glycine cleavage system T protein (aminomethyltransferase): YQ44_14785.
- Folinic acid => 5,10-Methenyltetrahydrofolate. ATP + Folinic acid + H+ <=> ADP + Orthophosphate + 5,10-Methenyltetrahydrofolate (R02301, EC 6.3.3.2). Catalysed by 5-formyltetrahydrofolate cyclo-ligase: YQ44_25325.
- 5,10-Methenyltetrahydrofolate => Tetrahydrofolate. 5'-Phosphoribosylglycinamide + 5,10-Methenyltetrahydrofolate + H2O <=> 5'-Phosphoribosyl-N-formylglycinamide + Tetrahydrofolate (R04326, EC 2.1.2.2). Catalysed by phosphoribosylglycinamide formyltransferase 1: YQ44_04090.
- 10-Formyltetrahydrofolate => Tetrahydrofolate. 10-Formyltetrahydrofolate + H2O <=> Formate + Tetrahydrofolate (R00944, EC 3.5.1.10). Catalysed by formyltetrahydrofolate deformylase: purU (YQ44_18080).
- 10-Formyltetrahydrofolate => Tetrahydrofolate. L-Methionyl-tRNA + 10-Formyltetrahydrofolate <=> Tetrahydrofolate + N-Formylmethionyl-tRNA (R03940, EC 2.1.2.9). Catalysed by methionyl-tRNA formyltransferase: YQ44_05795, YQ44_13970, YQ44_23355.
- 10-Formyltetrahydrofolate <=> Tetrahydrofolate. 10-Formyltetrahydrofolate + 5'-Phosphoribosylglycinamide <=> Tetrahydrofolate + 5'-Phosphoribosyl-N-formylglycinamide (R04325, EC 2.1.2.2). Catalysed by phosphoribosylglycinamide formyltransferase 1: YQ44_04090.
- 10-Formyltetrahydrofolate <=> Tetrahydrofolate. 10-Formyltetrahydrofolate + 1-(5'-Phosphoribosyl)-5-amino-4-imidazolecarboxamide <=> Tetrahydrofolate + 1-(5'-Phosphoribosyl)-5-formamido-4-imidazolecarboxamide (R04560, EC 2.1.2.3). Catalysed by phosphoribosylaminoimidazolecarboxamide formyltransferase / IMP cyclohydrolase: purH (YQ44_23180).
- Folate => Tetrahydrofolate. Tetrahydrofolate + 2 NAD+ <=> Folate + 2 NADH + 2 H+ (R00937, EC 1.5.1.3). Catalysed by dihydrofolate reductase: YQ44_10225.
- Folate => Tetrahydrofolate. Tetrahydrofolate + 2 NADP+ <=> Folate + 2 NADPH + 2 H+ (R00940, EC 1.5.1.3). Catalysed by dihydrofolate reductase: YQ44_10225.
- Folate <=> Dihydrofolate. Dihydrofolate + NAD+ <=> Folate + NADH + H+ (R02235, EC 1.5.1.3). Catalysed by dihydrofolate reductase: YQ44_10225.
- Folate <=> Dihydrofolate. Dihydrofolate + NADP+ <=> Folate + NADPH + H+ (R02236, EC 1.5.1.3). Catalysed by dihydrofolate reductase: YQ44_10225.

[Modules complete in this genome]
- Tetrahydrofolate biosynthesis, GTP => THF (M00126)
- Cysteine biosynthesis, homocysteine + serine => cysteine (M00338)
- Glycine cleavage system (M00621)
